SRR9220080.asm1 (Gibbons-Lab/2021_microbiome_course_data): Exchange and demand reactions
Organism: an organism or community that the file does not name
248 reactions.

Boundary reactions, cytosol, leaves the system: 2-Octaprenyl-6-hydroxyphenol; P-Cresol; Lipoate (protein bound).
Boundary reactions, extracellular space, both ways: (R)-Propane-1,2-diol; (S)-Propane-1,2-diol; 1,4-alpha-D-glucan; 2,5-diketo-D-gluconate; 2-Dehydro-3-deoxy-D-gluconate; N 2 methyl 3 5 dinitrophenyl 4 methyl 3 5 dinitroaniline; 2 methylpropanoic acid; 2-Phosphoglycolate; 3,4-Dihydroxybenzoate; N N bis 3 5 dinitrotolyl amine; 3 AMP; 3 CMP; Guanosine 3 phosphate; 3 methylbutanoic acid; 3-Oxoadipate; 3 UMP; 4-Aminobutanoate; 4-Amino-5-hydroxymethyl-2-methylpyrimidine; 4-Hydroxy-benzyl alcohol; 4-Hydroxybenzoate; Trans 4 Hydroxy L proline; 4 Oxopentanoate; 5-Dehydro-D-gluconate; 5'-deoxyribose; L-alanine-L-glutamate; Alpha L Arabinan; L-Cysteate; 3 Hydroxy 4Z decenic acid; 3 hydroxydecanoic acid; 3 hydroxyhexanoic acid; 3 Hydroxytetradecanoic acid; D-Arabitol; L Arabinitol; Acetoacetate; Acetaldehyde; N-Acetyl-D-glucosamine; N-Acetyl-D-mannosamine; N-Acetylneuraminate; R Acetoin; Acetamide; Adenine; Adenosine; 2-Oxoglutarate; Beta-Alanine; Ala L asp L; Ala L glu L; D-Alanine; L-Alanine; D-Alanyl-D-alanine; N-Acetyl-D-glucosamine(anhydrous)N-Acetylmuramic acid; L-Arabinose; Alpha-L-Arabinan (3 subunits); Arbutin; L-Arginine; L-Ascorbate; L-Asparagine; L-Aspartate; Biotin; Benzoate; Benzyl alcohol; Calcium; Cellobiose; Cys Gly; Choline; N,N'-diacetylchitobiose; Citrate; Chloride; CO2; Carbon monoxide; Coenzyme A; Co2+; Creatine cytosol; L-Carnitine; Creatinine; Copper; L-Cysteine; Decanoate (n-C10:0); Dextrin; 4,5-dihydroxy-2,3-pentanedione; Deoxyribose; 1-deoxy-D-xylulose; Enterochelin; Ethanolamine; Fe2+; Iron (Fe3+); Fe(III)dicitrate; Ferrypyoverdine P putida KT2440 specific; Fe-enterobactin; Folate; D-Fructose; L-fuculose; D-Glucose 1-phosphate; Sn-Glycero-3-phosphocholine; Sn-Glycero-3-phosphoethanolamine; Glycerophosphoglycerol; Sn-Glycero-3-phospho-1-inositol; Glycerophosphoserine; Beta D-Galactose; D-Galactose; Galactitol; D-Glucosamine; Glycolaldehyde; D-Glucose; Alpha D-glucose; D Gluconate; D-Gluconate; D-Glucarate; L-Glutamine; L-Glutamate; Beta-1,3/1,4-glucan (Barley, n=4, Glc beta1->3,4 Glc); Beta-1,3/1,4-glucan (Barley, n=6, Glc beta1->3,4 Glc); Glutarate; Gly asn L; Gly asp L; Glycine; Gly glu L; Gly pro L C7H12N2O3; D-Glyceraldehyde; Glycine betaine; Glycerol 2-phosphate; Glycerol 3-phosphate; Glycerol; Glycolate; Reduced glutathione; Guanine; H2O; Hydrogen sulfide; H+; Bicarbonate; L-Histidine; Hydroquinone; Hexanoate (n-C6:0); Hypoxanthine; Isobutanol; L-Idonate; L-Isoleucine; Myo-Inositol; Iron bound extracellular staphyloferrin A; Iron bound extracellular staphyloferrin B; Potassium; Lactose; L-Leucine; Lipoate; Laminaribiose; L-Lysine; D-Malate; Maltose; Maltoheptaose; Maltohexaose; Maltotriose.
Boundary reactions, extracellular space, both ways: Maltotetraose; D-Mannose; Mannobiose (beta-1,4); Mannotriose (beta-1,4); Melibiose; Methanol; Met L ala L C8H16N2O3S; D-Methionine; L-Methionine; L methionine R oxide; L Methionine S oxide; L-methionine-R-sulfoxide; L-Methionine Sulfoxide; Magnesium; S-Methyl-L-methionine; Manganese; D-Mannitol 1-phosphate; D-Mannitol; Molybdate; Methanesulfonate; Nicotinate; Nicotinamide; Ammonium; NMN; Nitrite; Nitrate; O2; Octadecenoate (n-C18:1); Octanoate (n-C8:0); Ornithine; Phenylacetaldehyde; Phenylethyl alcohol; Phenethylamine; L-Phenylalanine; Protoheme; Phosphate; (R)-Pantothenate; Propionate (n-C3:0); Propanoyl phosphate; Diphosphate; L-Proline; Proline-histidine-glutamine tripeptide; O-Phospho-L-serine; Putrescine; Pyoverdine P putida specific; Pyruvate; Alpha-D-Ribose 5-phosphate; Raffinose; Ribitol; D-Ribose; Riboflavin C17H20N4O6; L-Rhamnose; Sulfur; Salmochelin-S4; Salmochelin-S4-Fe-III; D-Sorbitol; Selenate; D-Serine; L-Serine; Serine-glutamine-glycine tripeptide; Shikimate; Selenite; Sulfate; Spermidine; Starch; Staphyloferrin A; Staphyloferrin B; Succinate; Sucrose; L-tartrate; Taurine; Thiamin; L-Threonine; L-Threonine O-3-phosphate; Thymine; 2 4 6 Trinitrotoluene; Trehalose; L-Tryptophan; Thiosulfate; Trithionate; L-Tyrosine; Undecaprenyl diphosphate; Undecaprenyl phosphate; UMP; Uracil; Urate; Urea; Uridine; L-Valine; Xanthine; Xylotriose; D-Xylose; Xylan (4 backbone units, 1 glcur side chain); Xylobiose; Zinc.